Model Exported from COBRA Toolbox (emilpaulitz/PCM): genome-scale metabolic model of Arabidopsis thaliana
File Papaver_somniferum.pcm.v2.xml in the GitHub repository emilpaulitz/PCM.

The model has 1240 reactions, 965 metabolites and 1219 genes. Metabolites by compartment: chloroplast 655, cytosol 105, chloroplastMembrane 96, plastoglobuli 96, outerChloroplastEnvelopeMembrane 12, thylakoidLumen 1.

Subsystems (reactions, genes):
- SLIME pseudo reaction: 210, 0
- transport: 113, 6
- export: 80, 0
- Reactions with no subsystem: 74, 88
- Nucleotide metabolism: 45, 44
- fatty acid synthesis: 42, 33
- 2-Oxocarboxylic acid metabolism: 39, 90
- import: 38, 0
- Carotenoid metabolism: 33, 14
- Purine metabolism: 32, 56
- Pyrimidine metabolism: 32, 156
- porphyrin and chlorophyll metabolism: 29, 58
- exchange: 26, 0
- Cysteine and methionine metabolism: 24, 59
- Arginine and proline metabolism: 22, 40
- Alanine, aspartate and glutamate metabolism: 21, 56
- Calvin-Benson cycle: 21, 69
- Aminoacyl-tRNA biosynthesis: 21, 15
- Pyruvate metabolism: 20, 28
- Glycine, serine and threonine metabolism: 20, 48
- terpenoid backbone biosynthesis: 20, 44
- Starch and sucrose metabolism: 19, 40
- Valine, leucine and isoleucine biosynthesis: 19, 35
- galactolipid synthesis, prokaryotic pathway: 18, 1
- Ubiquinone and other terpenoid-quinone biosynthesis: 18, 14
- pseudo reaction: 15, 1
- Phenylalanine, tyrosine and tryptophan biosynthesis: 15, 31
- Thiamine metabolism: 15, 9
- Glycolysis / Gluconeogenesis: 14, 46
- Selenocompound metabolism: 14, 25
- Riboflavin metabolism: 12, 5
- Nicotinate and nicotinamide metabolism: 12, 42
- MetaCyc:gluconeogenesis I: 11, 41
- MetaCyc:Calvin-Benson-Bassham cycle: 11, 47
- Phylloquinone biosynthesis: 11, 4
- Glyoxylate and dicarboxylate metabolism: 10, 34
- MetaCyc:glycolysis I (from glucose 6-phosphate): 10, 40
- Pentose phosphate pathway: 10, 8
- Histidine metabolism: 10, 13
- MetaCyc:L-histidine biosynthesis: 10, 13
- MetaCyc:L-arginine biosynthesis II (acetyl cycle): 10, 22
- MetaCyc:glycolysis II (from fructose 6-phosphate): 9, 36
- Fructose and mannose metabolism: 9, 26
- MetaCyc:methylerythritol phosphate pathway II: 9, 23
- Vitamin B6 metabolism: 9, 3
- Nitrogen metabolism: 8, 17
- Glutathione metabolism: 8, 12
- photorespiration: 8, 24
- Lysine biosynthesis: 8, 16
- Sulfur metabolism: 8, 19
- MetaCyc:glycolysis IV: 8, 30
- Oxidative phosphate pentose cycle: 8, 29
- MetaCyc:vitamin E biosynthesis (tocopherols): 8, 5
- Strigol biosynthesis: 8, 4
- Lightreactions: 7, 69
- Water-water cycle: 7, 55
- MetaCyc:L-lysine biosynthesis VI: 7, 19
- MetaCyc:Rubisco shunt: 7, 29
- MetaCyc:sucrose biosynthesis I (from photosynthesis): 7, 34
- Galactose metabolism: 7, 10
- Pantothenate and CoA biosynthesis: 7, 13
- Shikimate Pathway: 7, 16
- MetaCyc:pyridoxal 5'-phosphate salvage II (plants): 7, 2
- MetaCyc:2-carboxy-1,4-naphthoquinol biosynthesis: 7, 6
- MetaCyc:serotonin and melatonin biosynthesis II: 7, 2
- MetaCyc:TCA cycle variation V (plant): 6, 23
- MetaCyc:NAD de novo biosynthesis I: 6, 10
- MetaCyc:L-tryptophan biosynthesis: 6, 19
- MetaCyc:L-leucine biosynthesis: 6, 12
- MetaCyc:methylerythritol phosphate pathway I: 6, 18
- IMP synthesis: 6, 10
- terpenoid backbone biosynthesis, MEP/DOXP pathway: 6, 14
- THF biosynthesis: 6, 7
- MetaCyc:pyridoxal 5'-phosphate salvage I: 6, 2
- MetaCyc:1,4-dihydroxy-2-naphthoate biosynthesis II (plants): 6, 5
- MetaCyc:vitamin E biosynthesis (tocotrienols): 6, 4
- Diterpenoid biosynthesis: 6, 6
- MetaCyc:L-valine biosynthesis: 5, 12
- MetaCyc:L-citrulline biosynthesis: 5, 8
- MetaCyc:TCA cycle II (plants and fungi): 5, 23
- MetaCyc:flavin biosynthesis I (bacteria and plants): 5, 3
- glycerophospholipid metabolism: 5, 15
- MetaCyc:urea cycle: 5, 11
- MetaCyc:chorismate biosynthesis from 3-dehydroquinate: 5, 7
- MetaCyc:L-ornithine biosynthesis I: 5, 10
- MetaCyc:sucrose biosynthesis II: 5, 19
- ABA precursors: 5, 4
- MetaCyc:D-galactose degradation I (Leloir pathway): 5, 8
- starch synthesis: 5, 18
- starch degradation: 5, 5
- glycerolipid metabolism: 5, 9
- MetaCyc:NAD salvage (plants): 5, 36
- Plastoquinone biosynthesis: 5, 10
- MetaCyc:pyrimidine deoxyribonucleotides de novo biosynthesis I: 5, 3
- MetaCyc:pyrimidine deoxyribonucleotides de novo biosynthesis II: 5, 3
- Porphyrin metabolism: 5, 10
- chlorophyll degradation: 5, 3
- MetaCyc:nitrogen remobilization from senescing leaves: 4, 24
- MetaCyc:pyrimidine ribonucleotides interconversion: 4, 4
- MetaCyc:guanosine ribonucleotides de novo biosynthesis: 4, 11
- MetaCyc:pentose phosphate pathway (oxidative branch) I: 4, 10
- Inositol phosphate metabolism: 4, 7
- MetaCyc:5-aminoimidazole ribonucleotide biosynthesis I: 4, 12
- MetaCyc:L-arginine biosynthesis I (via L-ornithine): 4, 7
- MetaCyc:inosine-5'-phosphate biosynthesis II: 4, 5
- MetaCyc:photorespiration I: 4, 5
- MetaCyc:photorespiration III: 4, 5
- MetaCyc:tetrapyrrole biosynthesis I (from glutamate): 4, 9
- MetaCyc:GDP-mannose biosynthesis: 4, 11
- MetaCyc:starch biosynthesis: 4, 17
- MetaCyc:3,8-divinyl-chlorophyllide a biosynthesis I (aerobic, light-dependent): 4, 18
- MetaCyc:heme b biosynthesis I (aerobic): 4, 16
- MetaCyc:L-methionine biosynthesis II: 4, 9
- MetaCyc:stachyose degradation: 4, 6
- diacylglycerol synthesis, chloroplast: 4, 0
- galactolipid synthesis, eukaryotic pathway: 4, 1
- lipid remodeling, cold stress: 4, 0
- cytokinin biosynthesis: 4, 0
- Butanoate metabolism: 4, 12
- C5-Branched dibasic acid metabolism: 4, 12
- MetaCyc:thiamine diphosphate biosynthesis IV (eukaryotes): 4, 2
- MetaCyc:NAD salvage pathway V (PNC V cycle): 4, 35
- MetaCyc:Inorganic Nitrogen Assimilation: 3, 13
- MetaCyc:adenosine ribonucleotides de novo biosynthesis: 3, 2
- MetaCyc:reactive oxygen species degradation: 3, 5
- MetaCyc:glyoxylate cycle: 3, 17
- MetaCyc:L-serine biosynthesis I: 3, 11
- MetaCyc:seleno-amino acid biosynthesis (plants): 3, 16
- MetaCyc:L-tyrosine biosynthesis II: 3, 2
- MetaCyc:gamma-glutamyl cycle (plant pathway): 3, 3
- Propanoate metabolism: 3, 6
- MetaCyc:pentose phosphate pathway (non-oxidative branch) I: 3, 13
- Glucosinolate biosynthesis: 3, 2
- Valine, leucine and isoleucine degradation: 3, 2
- MetaCyc:ornithine-citrulline shuttle: 3, 8
- MetaCyc:L-phenylalanine biosynthesis II: 3, 4
- MetaCyc:L-isoleucine biosynthesis I (from threonine): 3, 8
- MetaCyc:sucrose degradation II (sucrose synthase): 3, 10
- MetaCyc:L-Ndelta-acetylornithine biosynthesis: 3, 4
- MetaCyc:L-arginine degradation VI (arginase 2 pathway): 3, 4
- MetaCyc:S-adenosyl-L-methionine salvage II: 3, 9
- MetaCyc:glucose and glucose-1-phosphate degradation: 3, 6
- MetaCyc:assimilatory sulfate reduction II: 3, 11
- sulfur assimilation: 3, 11
- MetaCyc:assimilatory sulfate reduction IV: 3, 10
- MetaCyc:D-galactose detoxification: 3, 6
- lysine synthesis: 3, 7
- MetaCyc:NAD(P)/NADPH interconversion: 3, 8
- MetaCyc:pyrimidine ribonucleosides salvage I: 3, 4
- MetaCyc:pyrimidine deoxyribonucleotide phosphorylation: 3, 3
- MetaCyc:phytyl diphosphate biosynthesis: 3, 10
- MetaCyc:phylloquinol biosynthesis: 3, 3
- Biosynthesis of various nucleotide sugars: 3, 4
- MetaCyc:thiazole component of thiamine diphosphate biosynthesis III: 3, 1
- MetaCyc:uracil degradation I (reductive): 3, 1
- Cyanoamino acid metabolism: 3, 10
- MetaCyc:L-glutamate degradation IV: 3, 12
- HCN detoxification: 3, 6
- MetaCyc:5-deoxystrigol biosynthesis: 3, 3
- 5'-Deoxyadenosine salvage: 3, 1
- MetaCyc:ammonia assimilation cycle II: 2, 13
- MetaCyc:glutamate-glutamine shuttle: 2, 13
- MetaCyc:ammonia assimilation cycle I: 2, 8
- MetaCyc:glutathione-peroxide redox reactions: 2, 3
- MetaCyc:UTP and CTP de novo biosynthesis: 2, 3
- MetaCyc:ethanol degradation II: 2, 5
- MetaCyc:L-alanine degradation II (to D-lactate): 2, 4
- MetaCyc:superoxide radicals degradation: 2, 4
- MetaCyc:malate-oxaloacetate shuttle II: 2, 5
- MetaCyc:L-homoserine biosynthesis: 2, 10
- MetaCyc:CMP phosphorylation: 2, 3
- MetaCyc:L-cysteine biosynthesis I: 2, 15
- MetaCyc:glutathione biosynthesis: 2, 1
- MetaCyc:purine deoxyribonucleosides salvage: 2, 5
- MetaCyc:L-citrulline degradation: 2, 5
- MetaCyc:UMP biosynthesis I: 2, 5
- MetaCyc:L-threonine biosynthesis: 2, 8
- MetaCyc:3-dehydroquinate biosynthesis I: 2, 9
- MetaCyc:L-proline biosynthesis III (from L-ornithine): 2, 3
- MetaCyc:beta-carotene biosynthesis: 2, 0
- MetaCyc:violaxanthin, antheraxanthin and zeaxanthin interconversion: 2, 2
- MetaCyc:neoxanthin biosynthesis: 2, 2
- MetaCyc:zeaxanthin biosynthesis: 2, 2
- MetaCyc:GDP-alpha-D-glucose biosynthesis: 2, 6
- MetaCyc:UDP-alpha-D-glucose biosynthesis: 2, 6
- MetaCyc:dTDP-beta-L-rhamnose biosynthesis: 2, 6
- MetaCyc:sulfate activation for sulfonation: 2, 9
- THF recycling: 2, 3
- NAD synthesis: 2, 5
- pyruvate decarboxylation: 2, 16
- lysophosphatidic acid synthesis, chloroplast: 2, 2
- phosphatidic acid synthesis, chloroplast: 2, 0
- phosphatidylglycerol synthesis, chloroplast: 2, 1
- MetaCyc:trans, trans-farnesyl diphosphate biosynthesis: 2, 2
- MetaCyc:alpha-carotene biosynthesis: 2, 0
- MetaCyc:4-aminobenzoate biosynthesis I: 2, 7
- MetaCyc:tetrahydrofolate biosynthesis II: 2, 7
- MetaCyc:L-tyrosine degradation I: 2, 6
- MetaCyc:pyrimidine salvage pathway: 2, 3
- MetaCyc:myo-inositol biosynthesis: 2, 2
- MetaCyc:hydroxymethylpyrimidine salvage: 2, 2
- MetaCyc:4-amino-2-methyl-5-diphosphomethylpyrimidine biosynthesis I: 2, 2
- MetaCyc:trans-lycopene biosynthesis II (oxygenic phototrophs and green sulfur bacteria): 2, 2
- MetaCyc:L-arginine degradation I (arginase pathway): 2, 4
- Salicylic acid biosynthesis: 2, 2
- MetaCyc:trehalose biosynthesis I: 2, 14
- MetaCyc:putrescine biosynthesis I: 2, 3
- MetaCyc:homocysteine and cysteine interconversion: 2, 5
- MetaCyc:1D-myo-inositol hexakisphosphate biosynthesis III (Spirodela polyrrhiza): 2, 0
- MetaCyc:pyrimidine deoxyribonucleosides salvage: 2, 2
- Ascorbate and aldarate metabolism: 2, 1
- MetaCyc:phytochromobilin biosynthesis: 2, 4
- Monoterpenoid biosynthesis: 2, 2
- MetaCyc:ent-kaurene biosynthesis I: 2, 2
- MetaCyc:D-serine degradation: 2, 1
- MetaCyc:L-methionine degradation I (to L-homocysteine): 2, 4
- MetaCyc:UTP and CTP dephosphorylation I: 2, 3
- MetaCyc:adenosine nucleotides degradation I: 2, 4
- MetaCyc:pseudouridine degradation: 2, 9
- MetaCyc:4-aminobutanoate degradation I: 2, 5
- MetaCyc:cyanide detoxification I: 2, 6
- MetaCyc:L-glutamate biosynthesis V: 1, 7
- MetaCyc:L-glutamate biosynthesis IV: 1, 2
- MetaCyc:L-glutamine degradation I: 1, 4
- MetaCyc:L-alanine biosynthesis II: 1, 3
- MetaCyc:L-alanine degradation III: 1, 3
- MetaCyc:malate-oxaloacetate shuttle I: 1, 1
- MetaCyc:L-aspartate biosynthesis: 1, 6
- MetaCyc:L-aspartate degradation I: 1, 6
- MetaCyc:L-phenylalanine degradation III: 1, 4
- MetaCyc:glycerol-3-phosphate shuttle: 1, 9
- MetaCyc:beta-alanine biosynthesis II: 1, 4
- MetaCyc:L-leucine degradation I: 1, 2
- MetaCyc:mevalonate pathway I (eukaryotes and bacteria): 1, 6
- MetaCyc:adenosine deoxyribonucleotides de novo biosynthesis I: 1, 2
- MetaCyc:photosynthesis light reactions I (plastocyanin): 1, 3
- MetaCyc:L-valine degradation I: 1, 2
- MetaCyc:L-phenylalanine biosynthesis III (cytosolic, plants): 1, 2
- Fatty acid metabolism: 1, 0
- MetaCyc:L-isoleucine degradation I: 1, 2
- MetaCyc:UDP-N-acetyl-D-glucosamine biosynthesis II: 1, 4
- MetaCyc:sucrose degradation III (sucrose invertase): 1, 4
- MetaCyc:gallate biosynthesis: 1, 0
- MetaCyc:L-proline biosynthesis I (from L-glutamate): 1, 0
- MetaCyc:L-proline degradation I: 1, 0
- MetaCyc:abscisic acid biosynthesis: 1, 2
- MetaCyc:ascorbate glutathione cycle: 1, 3
- MetaCyc:CO2 fixation into oxaloacetate (anaplerotic): 1, 2
- MetaCyc:cyanate degradation: 1, 2
- UMP synthesis: 1, 2
- MetaCyc:L-glutamine biosynthesis I: 1, 6
- glutamine synthesis: 1, 6
- MetaCyc:nitrate reduction II (assimilatory): 1, 4
- nitrate assimilation: 1, 4
- pyrophosphate recycling: 1, 1
- PRPP synthesis: 1, 6
- MetaCyc:UDP-alpha-D-galactose biosynthesis: 1, 0
- UDP-galactose synthesis: 1, 0
- CDP-diacylglycerol synthesis, chloroplast: 1, 2
- phosphatidylglycerophosphate synthesis, chloroplast: 1, 0
- sulfolipid synthesis, prokaryotic pathway: 1, 1
- MetaCyc:sulfoquinovosyl diacylglycerol biosynthesis: 1, 2
- sulfolipid synthesis, eukaryotic pathway: 1, 0
- lipid remodeling, heat shock stress: 1, 0
- MetaCyc:geranyl diphosphate biosynthesis: 1, 2
- MetaCyc:polyisoprenoid biosynthesis: 1, 0
- MetaCyc:geranylgeranyl diphosphate biosynthesis: 1, 0
- MetaCyc:plaunotol biosynthesis: 1, 0
- Redox cofactors: 1, 2
- MetaCyc:lutein biosynthesis: 1, 0
- MetaCyc:L-asparagine biosynthesis I: 1, 0
- MetaCyc:trans-zeatin biosynthesis: 1, 0
- MetaCyc:adenine and adenosine salvage II: 1, 1
- MetaCyc:S-methyl-5-thio-alpha-D-ribose 1-phosphate degradation I: 1, 1
- MetaCyc:3-(4-hydroxyphenyl)pyruvate biosynthesis: 1, 5
- MetaCyc:gamma-glutamyl cycle: 1, 2
- MetaCyc:glutathione degradation: 1, 2
- MetaCyc:guanosine deoxyribonucleotides de novo biosynthesis I: 1, 3
- MetaCyc:methylglyoxal degradation I: 1, 1
- MetaCyc:methylglyoxal degradation VIII: 1, 1
- MetaCyc:glycine betaine biosynthesis III (plants): 1, 1
- MetaCyc:selenate reduction: 1, 4
- Carotenoid biosynthesis: 1, 1
- MetaCyc:nonaprenyl diphosphate biosynthesis I: 1, 2
- MetaCyc:nonaprenyl diphosphate biosynthesis II: 1, 2
- MetaCyc:putrescine biosynthesis III: 1, 1
- MetaCyc:salicylate biosynthesis I: 1, 2
- MetaCyc:salicylate biosynthesis II: 1, 2
- MetaCyc:pyrimidine nucleobases salvage I: 1, 1
- MetaCyc:putrescine biosynthesis II: 1, 2
- MetaCyc:acetyl-CoA biosynthesis from citrate: 1, 0
- MetaCyc:sulfite oxidation IV (sulfite oxidase): 1, 0
- Benzoate degradation: 1, 0
- Degradation of aromatic compounds: 1, 0
- Dioxin degradation: 1, 0
- Xylene degradation: 1, 0
- MetaCyc:L-glutamate degradation I: 1, 1
- Tryptophan metabolism: 1, 2
- MetaCyc:monoterpene biosynthesis: 1, 1
- MetaCyc:NADH repair (eukaryotes): 1, 1
- MetaCyc:NADPH repair (eukaryotes): 1, 1
- MetaCyc:S-adenosyl-L-methionine biosynthesis: 1, 2
- MetaCyc:ethene biosynthesis I (plants): 1, 2
- MetaCyc:adenine and adenosine salvage VI: 1, 7
- MetaCyc:L-ornithine biosynthesis II: 1, 3
- MetaCyc:guanosine nucleotides degradation I: 1, 3
- MetaCyc:guanosine nucleotides degradation II: 1, 3
- MetaCyc:hexaprenyl diphosphate biosynthesis: 1, 13
- MetaCyc:heptaprenyl diphosphate biosynthesis: 1, 13
- MetaCyc:plastoquinol-9 biosynthesis I: 1, 1
- MetaCyc:octaprenyl diphosphate biosynthesis: 1, 13
- MetaCyc:pyrimidine deoxyribonucleotides dephosphorylation: 1, 0
- MetaCyc:pyrimidine ribonucleosides salvage II: 1, 2
- MetaCyc:urea degradation II: 1, 1
- MetaCyc:GDP-L-fucose biosynthesis I (from GDP-D-mannose): 1, 3
- MetaCyc:L-asparagine degradation I: 1, 8
- MetaCyc:guanine and guanosine salvage III: 1, 0
- MetaCyc:4-aminobutanoate degradation IV: 1, 3
- Tyrosine metabolism: 1, 3
- MetaCyc:cyanide degradation: 1, 2
- MetaCyc:D-mannose degradation I: 1, 2
- MetaCyc:mannitol biosynthesis: 1, 2
- MetaCyc:mannitol degradation II: 1, 2
- MetaCyc:glycerol degradation I: 1, 2
- MetaCyc:L-serine biosynthesis II: 1, 2
- MetaCyc:glycine biosynthesis: 1, 2

Biomass reaction BiomassRxn (biomass): 5 H2O, water + 10 Adenosine 5-triphosphate + Nicotinamide adenine dinucleotide + 6 Nicotinamide adenine dinucleotide phosphate - reduced + 2.5 O2, oxygen + Glucose + 5 H+, proton + Pigments + Proteins + Lipid + Starch, X+5 glucose units + Secondary metabolites and precursors prod. in chloroplast + Nucleotides lump metabolite => 5 Nicotinamide adenine dinucleotide phosphate + 10 Adenosine 5-diphosphate + 10 Orthophosphate

Biomass reaction PigmentPool (biomass): 0.1305 beta-Carotene + [PR010401] Chlorophyll_a + 0.3212 [PR010401] Chlorophyll_b + 0.0112 Zeaxanthin + 0.0112 Antheraxanthin + 0.1497 Lutein + 0.0596 neoxanthin + 0.0112 Violaxanthin + 0.1 epsilon-Carotene + 0.1 7,8-Dihydro-beta-carotene + 0.1 (3Z)-Phytochromobilin => Pigments